putrescine degradation I in an organism or community that the file does not name
Subsystem of GCA_003269275.1 (dienerlab/2026_strain_course), a genome-scale metabolic model of an organism or community that the file does not name. It holds 6 reactions and 3 genes.

- 2 H+ + NADH + beta-Alanine ⇌ H2O + NAD + 3-Aminopropanal in the cytosol. 3-aminopropanal:NAD+ oxidoreductase (EC 1.2.1.3), encoded by QLTS01000010_1_41. KEGG R00904; MetaNetX MNXR95748.
- 2-Oxoglutarate + Putrescine → L-Glutamate + 4-Aminobutanal in the cytosol. putrescine:2-oxoglutarate aminotransferase (EC 2.6.1.82), encoded by QLTS01000001_1_28 or QLTS01000006_1_74. KEGG R01155; MetaNetX MNXR103337.
- H+ + 2-Oxoglutarate + alpha,omega-Diamine ⇌ L-Glutamate + omega-Aminoaldehyde in the cytosol. diamine:2-oxoglutarate aminotransferase (EC 2.6.1.82), encoded by QLTS01000001_1_28 or QLTS01000006_1_74. KEGG R01155; MetaNetX MNXR103337.
- H2O + NAD + 4-Aminobutanal → 2 H+ + NADH + GABA in the cytosol. 4-aminobutanal:NAD+ 1-oxidoreductase (EC 1.2.1.3), encoded by QLTS01000010_1_41. KEGG R02549; MetaNetX MNXR95191.
- 4-Aminobutanal ⇌ H2O + 1-Pyrroline in the cytosol. rxn05118 (EC 2.6.1.82), encoded by QLTS01000001_1_28 or QLTS01000006_1_74. KEGG R07408; MetaNetX MNXR103470.
- 2 H2O + NAD + 1-Pyrroline → 2 H+ + NADH + GABA in the cytosol. 1-pyrroline dehydrogenase (EC 1.2.1.19), encoded by QLTS01000010_1_41. MetaNetX MNXR114986.